# Cardiolipin Biosynthesis CL(8:0/8:0/14:0/i-18:0) (SMP0345602)

Organism: Mus musculus
Category: Metabolite Pathway / Metabolic

## Summary
Cardiolipin (CL) is an important component of the inner mitochondrial membrane where it constitutes about 20% of the total lipid composition. It is essential for the optimal function of numerous enzymes that are involved in mitochondrial energy metabolism (Wikipedia). Cardiolipin biosynthesis occurs mainly in the mitochondria, but there also exists an alternative synthesis route for CDP-diacylglycerol that takes place in the endoplasmic reticulum. This second route may supplement this pathway. All membrane-localized enzymes are coloured dark green in the image. First, dihydroxyacetone phosphate (or glycerone phosphate) from glycolysis is used by the cytosolic enzyme glycerol-3-phosphate dehydrogenase [NAD(+)] to synthesize sn-glycerol 3-phosphate. Second, the mitochondrial outer membrane enzyme glycerol-3-phosphate acyltransferase esterifies an acyl-group to the sn-1 position of sn-glycerol 3-phosphate to form 1-acyl-sn-glycerol 3-phosphate (lysophosphatidic acid or LPA). Third, the enzyme 1-acyl-sn-glycerol-3-phosphate acyltransferase converts LPA into phosphatidic acid (PA or 1,2-diacyl-sn-glycerol 3-phosphate) by esterifying an acyl-group to the sn-2 position of the glycerol backbone. PA is then transferred to the inner mitochondrial membrane to continue cardiolipin synthesis. Fourth, magnesium-dependent phosphatidate cytidylyltransferase catalyzes the conversion of PA into CDP-diacylglycerol. Fifth, CDP-diacylglycerol--glycerol-3-phosphate 3-phosphatidyltransferase synthesizes phosphatidylglycerophosphate (PGP). Sixth, phosphatidylglycerophosphatase and protein-tyrosine phosphatase dephosphorylates PGP to form phosphatidylglycerol (PG). Last, cardiolipin synthase catalyzes the synthesis of cardiolipin by transferring a phosphatidyl group from a second CDP-diacylglycerol to PG. It requires a divalent metal cation cofactor.

## References
PMID 3027100, PMID 3755721, PMID 3015943, PMID 1721057, PMID 16682971, PMID 16141072